L-methionine salvage from L-homocysteine in an organism or community that the file does not name
Subsystem of bsubtilis (hollowjellyfish0405/GEM-Analysis-gapseq-AlphaGEM-Zebrafish), a genome-scale metabolic model of an organism or community that the file does not name. It holds 4 reactions and 2 genes.

1. S-Adenosyl-L-methionine:L-homocysteine S-methyltransferase, EC 2.1.1.10
   S-Adenosyl-L-methionine + Homocysteine → H+ + L-Methionine + S-Adenosyl-homocysteine  (cytosol)
   Genes: sp_O31463_O31463
   KEGG R00650; MetaNetX MNXR100577

2. 5-Methyltetrahydrofolate:L-homocysteine S-methyltransferase, EC 2.1.1.13
   Homocysteine + 5-Methyltetrahydrofolate → L-Methionine + Tetrahydrofolate  (cytosol)
   KEGG R00946; MetaNetX MNXR101481

3. S-methylmethionine homocysteine transmethylase, EC 2.1.1.10
   Homocysteine + S-Methyl-L-methionine → H+ + 2 L-Methionine  (cytosol)
   Genes: sp_O31463_O31463
   KEGG R11063; MetaNetX MNXR100578

4. 5-methyltetrahydropteroyltri-L-glutamate:L-selenohomocysteine Se-methyltransferase, EC 2.1.1.14
   5-Methyltetrahydropteroyltri-L-glutamate + Selenohomocysteine ⇌ Tetrahydropteroyltri-L-glutamate + Selenomethionine  (cytosol)
   Genes: sp_P80877_P80877